iETEC_1333 (pascalaldo/bigg_models_data): Transport, Inner Membrane (part 1 of 2)
Organism: an organism or community that the file does not name
332 reactions and 242 genes.

1. 1,2 diacylglycerol transport via flipping (periplasm to cytoplasm, n-C12:0) (12DGR120tipp)
   1,2-Diacyl-sn-glycerol (didodecanoyl, n-C12:0) [periplasm] → 1,2-Diacyl-sn-glycerol (didodecanoyl, n-C12:0) [cytosol]

2. 1,2 diacylglycerol transport via flipping (periplasm to cytoplasm, n-C14:0) (12DGR140tipp)
   1,2-Diacyl-sn-glycerol (ditetradecanoyl, n-C14:0) [periplasm] → 1,2-Diacyl-sn-glycerol (ditetradecanoyl, n-C14:0) [cytosol]

3. 1,2 diacylglycerol transport via flipping (periplasm to cytoplasm, n-C14:1) (12DGR141tipp)
   1,2-Diacyl-sn-glycerol (ditetradec-7-enoyl, n-C14:1) [periplasm] → 1,2-Diacyl-sn-glycerol (ditetradec-7-enoyl, n-C14:1) [cytosol]

4. 1,2 diacylglycerol transport via flipping (periplasm to cytoplasm, n-C16:0) (12DGR160tipp)
   1,2-Diacyl-sn-glycerol (dihexadecanoyl, n-C16:0) [periplasm] → 1,2-Diacyl-sn-glycerol (dihexadecanoyl, n-C16:0) [cytosol]

5. 1,2 diacylglycerol transport via flipping (periplasm to cytoplasm, n-C16:1) (12DGR161tipp)
   1,2-Diacyl-sn-glycerol (dihexadec-9-enoyl, n-C16:1) [periplasm] → 1,2-Diacyl-sn-glycerol (dihexadec-9-enoyl, n-C16:1) [cytosol]

6. 1,2 diacylglycerol transport via flipping (periplasm to cytoplasm, n-C18:0) (12DGR180tipp)
   1,2-Diacyl-sn-glycerol (dioctadecanoyl, n-C18:0) [periplasm] → 1,2-Diacyl-sn-glycerol (dioctadecanoyl, n-C18:0) [cytosol]

7. 1,2 diacylglycerol transport via flipping (periplasm to cytoplasm, n-C18:1) (12DGR181tipp)
   1,2-Diacyl-sn-glycerol (dioctadec-11-enoyl, n-C18:1) [periplasm] → 1,2-Diacyl-sn-glycerol (dioctadec-11-enoyl, n-C18:1) [cytosol]

8. (R)-Propane-1,2-diol facilitated transport (periplasm) (12PPDRtpp)
   (R)-Propane-1,2-diol [periplasm] ⇌ (R)-Propane-1,2-diol [cytosol]

9. (S)-Propane-1,2-diol facilitated transport (periplasm) (12PPDStpp)
   (S)-Propane-1,2-diol [periplasm] ⇌ (S)-Propane-1,2-diol [cytosol]

10. 1,4-alpha-D-glucan transport via ABC system (periplasm) (14GLUCANabcpp)
   ATP [cytosol] + H2O [cytosol] + 1,4-alpha-D-glucan [periplasm] → 1,4-alpha-D-glucan [cytosol] + ADP [cytosol] + Phosphate [cytosol] + H+ [cytosol]
   Genes: ETEC_4289 and ETEC_4288 and ETEC_4287 and ETEC_4290

11. 2,3-diaminopropionate transport in via proton symport (23DAPPAt2pp)
   2,3-diaminopropionate [periplasm] + H+ [periplasm] → 2,3-diaminopropionate [cytosol] + H+ [cytosol]

12. 2-Acyl-sn-glycero-3-phosphatidate (n-C12:0) transporter via facilitated diffusion (periplasm) (2AGPA120tipp)
   2-dodecanoyl-sn-glycerol 3-phosphate [periplasm] → 2-dodecanoyl-sn-glycerol 3-phosphate [cytosol]
   Genes: ETEC_3022

13. 2-Acyl-sn-glycero-3-phosphatidate (n-C14:0) transporter via facilitated diffusion (periplasm) (2AGPA140tipp)
   2-tetradecanoyl-sn-glycerol 3-phosphate [periplasm] → 2-tetradecanoyl-sn-glycerol 3-phosphate [cytosol]
   Genes: ETEC_3022

14. 2-Acyl-sn-glycero-3-phosphatidate (n-C14:1) transporter via facilitated diffusion (periplasm) (2AGPA141tipp)
   2-tetradec-7-enoyl-sn-glycerol 3-phosphate [periplasm] → 2-tetradec-7-enoyl-sn-glycerol 3-phosphate [cytosol]
   Genes: ETEC_3022

15. 2-Acyl-sn-glycero-3-phosphatidate (n-C16:0) transporter via facilitated diffusion (periplasm) (2AGPA160tipp)
   2-hexadecanoyl-sn-glycerol 3-phosphate [periplasm] → 2-hexadecanoyl-sn-glycerol 3-phosphate [cytosol]
   Genes: ETEC_3022

16. 2-Acyl-sn-glycero-3-phosphatidate (n-C16:1) transporter via facilitated diffusion (periplasm) (2AGPA161tipp)
   2-hexadec-9-enoyl-sn-glycerol 3-phosphate [periplasm] → 2-hexadec-9-enoyl-sn-glycerol 3-phosphate [cytosol]
   Genes: ETEC_3022

17. 2-Acyl-sn-glycero-3-phosphatidate (n-C18:0) transporter via facilitated diffusion (periplasm) (2AGPA180tipp)
   2-octadecanoyl-sn-glycerol 3-phosphate [periplasm] → 2-octadecanoyl-sn-glycerol 3-phosphate [cytosol]
   Genes: ETEC_3022

18. 2-Acyl-sn-glycero-3-phosphatidate (n-C18:1) transporter via facilitated diffusion (periplasm) (2AGPA181tipp)
   2-octadec-11-enoyl-sn-glycerol 3-phosphate [periplasm] → 2-octadec-11-enoyl-sn-glycerol 3-phosphate [cytosol]
   Genes: ETEC_3022

19. 2-Acyl-sn-glycero-3-phosphoethanolamine (n-C12:0) transporter via facilitated diffusion (periplasm) (2AGPE120tipp)
   2-Acyl-sn-glycero-3-phosphoethanolamine (n-C12:0) [periplasm] → 2-Acyl-sn-glycero-3-phosphoethanolamine (n-C12:0) [cytosol]
   Genes: ETEC_3022

20. 2-Acyl-sn-glycero-3-phosphoethanolamine (n-C14:0) transporter via facilitated diffusion (periplasm) (2AGPE140tipp)
   2-Acyl-sn-glycero-3-phosphoethanolamine (n-C14:0) [periplasm] → 2-Acyl-sn-glycero-3-phosphoethanolamine (n-C14:0) [cytosol]
   Genes: ETEC_3022

21. 2-Acyl-sn-glycero-3-phosphoethanolamine (n-C14:1) transporter via facilitated diffusion (periplasm) (2AGPE141tipp)
   2-Acyl-sn-glycero-3-phosphoethanolamine (n-C14:1) [periplasm] → 2-Acyl-sn-glycero-3-phosphoethanolamine (n-C14:1) [cytosol]
   Genes: ETEC_3022

22. 2-Acyl-sn-glycero-3-phosphoethanolamine (n-C16:0) transporter via facilitated diffusion (periplasm) (2AGPE160tipp)
   2-Acyl-sn-glycero-3-phosphoethanolamine (n-C16:0) [periplasm] → 2-Acyl-sn-glycero-3-phosphoethanolamine (n-C16:0) [cytosol]
   Genes: ETEC_3022

23. 2-Acyl-sn-glycero-3-phosphoethanolamine (n-C16:1) transporter via facilitated diffusion (periplasm) (2AGPE161tipp)
   2-Acyl-sn-glycero-3-phosphoethanolamine (n-C16:1) [periplasm] → 2-Acyl-sn-glycero-3-phosphoethanolamine (n-C16:1) [cytosol]
   Genes: ETEC_3022

24. 2-Acyl-sn-glycero-3-phosphoethanolamine (n-C18:0) transporter via facilitated diffusion (periplasm) (2AGPE180tipp)
   2-Acyl-sn-glycero-3-phosphoethanolamine (n-C18:0) [periplasm] → 2-Acyl-sn-glycero-3-phosphoethanolamine (n-C18:0) [cytosol]
   Genes: ETEC_3022

25. 2-Acyl-sn-glycero-3-phosphoethanolamine (n-C18:1) transporter via facilitated diffusion (periplasm) (2AGPE181tipp)
   2-Acyl-sn-glycero-3-phosphoethanolamine (n-C18:1) [periplasm] → 2-Acyl-sn-glycero-3-phosphoethanolamine (n-C18:1) [cytosol]
   Genes: ETEC_3022

26. 2-Acyl-sn-glycero-3-phosphoglycerol (n-C12:0) transporter via facilitated diffusion (periplasm) (2AGPG120tipp)
   2-Acyl-sn-glycero-3-phosphoglycerol (n-C12:0) [periplasm] → 2-Acyl-sn-glycero-3-phosphoglycerol (n-C12:0) [cytosol]
   Genes: ETEC_3022

27. 2-Acyl-sn-glycero-3-phosphoglycerol (n-C14:0) transporter via facilitated diffusion (periplasm) (2AGPG140tipp)
   2-Acyl-sn-glycero-3-phosphoglycerol (n-C14:0) [periplasm] → 2-Acyl-sn-glycero-3-phosphoglycerol (n-C14:0) [cytosol]
   Genes: ETEC_3022

28. 2-Acyl-sn-glycero-3-phosphoglycerol (n-C14:1) transporter via facilitated diffusion (periplasm) (2AGPG141tipp)
   2-Acyl-sn-glycero-3-phosphoglycerol (n-C14:1) [periplasm] → 2-Acyl-sn-glycero-3-phosphoglycerol (n-C14:1) [cytosol]
   Genes: ETEC_3022

29. 2-Acyl-sn-glycero-3-phosphoglycerol (n-C16:0) transporter via facilitated diffusion (periplasm) (2AGPG160tipp)
   2-Acyl-sn-glycero-3-phosphoglycerol (n-C16:0) [periplasm] → 2-Acyl-sn-glycero-3-phosphoglycerol (n-C16:0) [cytosol]
   Genes: ETEC_3022

30. 2-Acyl-sn-glycero-3-phosphoglycerol (n-C16:1) transporter via facilitated diffusion (periplasm) (2AGPG161tipp)
   2-Acyl-sn-glycero-3-phosphoglycerol (n-C16:1) [periplasm] → 2-Acyl-sn-glycero-3-phosphoglycerol (n-C16:1) [cytosol]
   Genes: ETEC_3022

31. 2-Acyl-sn-glycero-3-phosphoglycerol (n-C18:0) transporter via facilitated diffusion (periplasm) (2AGPG180tipp)
   2-Acyl-sn-glycero-3-phosphoglycerol (n-C18:0) [periplasm] → 2-Acyl-sn-glycero-3-phosphoglycerol (n-C18:0) [cytosol]
   Genes: ETEC_3022

32. 2-Acyl-sn-glycero-3-phosphoglycerol (n-C18:1) transporter via facilitated diffusion (periplasm) (2AGPG181tipp)
   2-Acyl-sn-glycero-3-phosphoglycerol (n-C18:1) [periplasm] → 2-Acyl-sn-glycero-3-phosphoglycerol (n-C18:1) [cytosol]
   Genes: ETEC_3022

33. 3-hydroxypropionate transport via proton symport (periplasm) (3HPPtpp)
   3-Hydroxypropanoate [cytosol] + H+ [cytosol] → 3-Hydroxypropanoate [periplasm] + H+ [periplasm]

34. 5-Methylthio-D-ribose transport via proton symport (periplasm) (5MTRtpp)
   5-Methylthio-D-ribose [cytosol] + H+ [cytosol] → 5-Methylthio-D-ribose [periplasm] + H+ [periplasm]

35. acetoacetate transport via proton symport  (periplasm) (ACACt2pp)
   Acetoacetate [periplasm] + H+ [periplasm] ⇌ Acetoacetate [cytosol] + H+ [cytosol]
   Genes: ETEC_2357

36. acetaldehyde reversible transport (periplasm) (ACALDtpp)
   Acetaldehyde [periplasm] ⇌ Acetaldehyde [cytosol]
   Genes: none (spontaneous)

37. N-Acetyl-D-glucosamine transport via PEP:Pyr PTS  (periplasm) (ACGAptspp)
   N-Acetyl-D-glucosamine [periplasm] + Phosphoenolpyruvate [cytosol] → N-Acetyl-D-glucosamine 6-phosphate [cytosol] + Pyruvate [cytosol]
   Genes: (ETEC_2530 and ETEC_1166 and ETEC_2528 and ETEC_2529) or (ETEC_0696 and ETEC_2528 and ETEC_2529)

38. pyruvate reversible transport via proton symport (periplasm) (PYRt2rpp)
   Pyruvate [periplasm] + H+ [periplasm] ⇌ Pyruvate [cytosol] + H+ [cytosol]

39. N-acetyl-D-mannosamine transport via PTS  (periplasm) (ACMANAptspp)
   N-Acetyl-D-mannosamine [periplasm] + Phosphoenolpyruvate [cytosol] → Pyruvate [cytosol] + N-Acetyl-D-mannosamine 6-phosphate [cytosol]
   Genes: ETEC_1849 and ETEC_1850 and ETEC_1851 and ETEC_2528 and ETEC_2529

40. N-acetylmuramate transport via PEP:Pyr PTS (periplasm) (ACMUMptspp)
   N-Acetylmuramate [periplasm] + Phosphoenolpyruvate [cytosol] → N-acetylmuramate 6-phosphate [cytosol] + Pyruvate [cytosol]
   Genes: ETEC_2530 and ETEC_2542 and ETEC_2528 and ETEC_2529

41. N-acetylneuraminate proton symport (periplasm) (ACNAMt2pp)
   N-Acetylneuraminate [periplasm] + H+ [periplasm] → H+ [cytosol] + N-Acetylneuraminate [cytosol]
   Genes: ETEC_3485

42. O-Acetyl-L-serine export via facilitated transport (ACSERtpp)
   O-Acetyl-L-serine [cytosol] → O-Acetyl-L-serine [periplasm]
   Genes: ETEC_2791 or ETEC_1603

43. acetate reversible transport via proton symport (periplasm) (ACt2rpp)
   Acetate [periplasm] + H+ [periplasm] ⇌ H+ [cytosol] + Acetate [cytosol]

44. Na+/Acetate symport (periplasm) (ACt4pp)
   Sodium [periplasm] + Acetate [periplasm] → Sodium [cytosol] + Acetate [cytosol]
   Genes: ETEC_4377

45. adenine transport via proton symport (reversible) (periplasm) (ADEt2rpp)
   H+ [periplasm] + Adenine [periplasm] ⇌ Adenine [cytosol] + H+ [cytosol]
   Genes: ETEC_3895 or ETEC_3958

46. adenosine transport in via proton symport (periplasm) (ADNt2pp)
   Adenosine [periplasm] + H+ [periplasm] → Adenosine [cytosol] + H+ [cytosol]
   Genes: ETEC_3154 or ETEC_2511

47. adenosine transport in via proton symport, reversible (periplasm) (ADNt2rpp)
   Adenosine [periplasm] + H+ [periplasm] ⇌ Adenosine [cytosol] + H+ [cytosol]
   Genes: ETEC_2518

48. Adenosylcobalamin transport via ABC system (periplasm) (ADOCBLabcpp)
   ATP [cytosol] + Adenosylcobalamin [periplasm] + H2O [cytosol] → Phosphate [cytosol] + ADP [cytosol] + Adenosylcobalamin [cytosol] + H+ [cytosol]
   Genes: ETEC_1744 and ETEC_1742 and ETEC_0154

49. 2-oxoglutarate reversible transport via symport (periplasm) (AKGt2rpp)
   2-Oxoglutarate [periplasm] + H+ [periplasm] ⇌ H+ [cytosol] + 2-Oxoglutarate [cytosol]
   Genes: ETEC_2800

50. D-alanyl-D-alanine (DalaDala) transport via ABC system (periplasm) (ALAALAabcpp)
   ATP [cytosol] + D-Alanyl-D-alanine [periplasm] + H2O [cytosol] → D-Alanyl-D-alanine [cytosol] + ADP [cytosol] + Phosphate [cytosol] + H+ [cytosol]
   Genes: (ddpA and ETEC_1556 and ETEC_1555 and ETEC_1554 and ETEC_1553) or (ETEC_3789 and ETEC_3788 and ETEC_3787 and ETEC_3786 and ETEC_3785)

51. L-alanine transport via ABC system (periplasm) (ALAabcpp)
   ATP [cytosol] + L-Alanine [periplasm] + H2O [cytosol] → ADP [cytosol] + Phosphate [cytosol] + L-Alanine [cytosol] + H+ [cytosol]
   Genes: ETEC_3700 and ETEC_3701 and ETEC_3703 and ETEC_3706 and ETEC_3702

52. L-alanine reversible transport via proton symport (periplasm) (ALAt2rpp)
   L-Alanine [periplasm] + H+ [periplasm] ⇌ L-Alanine [cytosol] + H+ [cytosol]

53. L-alanine transport in via proton symport (periplasm) (ALAt2pp)
   L-Alanine [periplasm] + H+ [periplasm] → L-Alanine [cytosol] + H+ [cytosol]
   Genes: ETEC_4561

54. L-alanine transport in via sodium symport (periplasm) (ALAt4pp)
   Sodium [periplasm] + L-Alanine [periplasm] → Sodium [cytosol] + L-Alanine [cytosol]
   Genes: ETEC_0007

55. allantoin transport in via proton symport (periplasm) (ALLTNt2rpp)
   Allantoin [periplasm] + H+ [periplasm] ⇌ Allantoin [cytosol] + H+ [cytosol]
   Genes: ETEC_0563

56. D-allose transport via ABC system (periplasm) (ALLabcpp)
   D-Allose [periplasm] + ATP [cytosol] + H2O [cytosol] → H+ [cytosol] + ADP [cytosol] + Phosphate [cytosol] + D-Allose [cytosol]
   Genes: ETEC_4397 and ETEC_4398 and ETEC_4396

57. aerobactin transport via ABC system (periplasm) (ARBTNabcpp)
   ATP [cytosol] + Aerobactin [periplasm] + H2O [cytosol] → Aerobactin [cytosol] + Phosphate [cytosol] + H+ [cytosol] + ADP [cytosol]
   Genes: ETEC_0149 and ETEC_0147 and ETEC_0148

58. arbutin transport via PEP:Pyr PTS (periplasm) (ARBTptspp)
   Phosphoenolpyruvate [cytosol] + Arbutin [periplasm] → Pyruvate [cytosol] + Arbutin 6-phosphate [cytosol]
   Genes: (ETEC_4013 and ETEC_2528 and ETEC_2529) or (ETEC_2906 and ETEC_2528 and ETEC_2529)

59. L-ascorbate transport via PEP:Pyr PTS (periplasm) (ASCBptspp)
   L-Ascorbate [periplasm] + Phosphoenolpyruvate [cytosol] → Pyruvate [cytosol] + L-ascorbate-6-phosphate [cytosol]
   Genes: ETEC_2528 and ETEC_2529 and ETEC_4541 and ETEC_4540 and ETEC_4539

60. L-asparagine transport via ABC system (periplasm) (ASNabcpp)
   L-Asparagine [periplasm] + ATP [cytosol] + H2O [cytosol] → ADP [cytosol] + Phosphate [cytosol] + L-Asparagine [cytosol] + H+ [cytosol]

61. L-asparagine reversible transport via proton symport (periplasm) (ASNt2rpp)
   L-Asparagine [periplasm] + H+ [periplasm] ⇌ L-Asparagine [cytosol] + H+ [cytosol]
   Genes: ETEC_1524

62. arsenite efflux via ATP hydrolysis (periplasm) (ASO3t8pp), EC 3.6.3.16
   arsenite [cytosol] + ATP [cytosol] + H2O [cytosol] → ADP [cytosol] + Phosphate [cytosol] + H+ [cytosol] + arsenite [periplasm]
   Genes: ETEC_3749

63. L-aspartate transport via ABC system (periplasm) (ASPabcpp), EC 3.6.3.21
   L-Aspartate [periplasm] + H2O [cytosol] + ATP [cytosol] → ADP [cytosol] + L-Aspartate [cytosol] + Phosphate [cytosol] + H+ [cytosol]
   Genes: ETEC_0684 and ETEC_0683 and ETEC_0682 and ETEC_0681

64. L-aspartate transport in via proton symport (periplasm) reversible (ASPt2rpp)
   L-Aspartate [periplasm] + H+ [periplasm] ⇌ L-Aspartate [cytosol] + H+ [cytosol]

65. succinate:aspartate antiporter (periplasm) (SUCASPtpp)
   L-Aspartate [periplasm] + Succinate [cytosol] ⇌ Succinate [periplasm] + L-Aspartate [cytosol]
   Genes: ETEC_4485 or ETEC_4433 or ETEC_0650 Closed in the default model.

66. succinate transport via proton symport (2 H) (periplasm) (SUCCt2_2pp)
   Succinate [periplasm] + 2 H+ [periplasm] → Succinate [cytosol] + 2 H+ [cytosol]
   Genes: ETEC_3774

67. Citrate transport via succinate antiport (periplasm) (CITt7pp)
   Citrate [periplasm] + Succinate [cytosol] → Citrate [cytosol] + Succinate [periplasm]
   Genes: ETEC_0641

68. citrate transport out via proton antiport (periplasm) (CITt3pp)
   Citrate [cytosol] + H+ [periplasm] → Citrate [periplasm] + H+ [cytosol]

69. Succintate transport via proton symport (3 H) (periplasm) (SUCCt2_3pp)
   Succinate [periplasm] + 3 H+ [periplasm] → Succinate [cytosol] + 3 H+ [cytosol]
   Genes: ETEC_4433 or ETEC_4485

70. succinate transport out via proton antiport (periplasm) (SUCCt3pp)
   Succinate [cytosol] + H+ [periplasm] → Succinate [periplasm] + H+ [cytosol]

71. succinate:fumarate antiporter (periplasm) (SUCFUMtpp)
   Succinate [cytosol] + Fumarate [periplasm] ⇌ Fumarate [cytosol] + Succinate [periplasm]
   Genes: ETEC_4433 or ETEC_0650 or ETEC_4485 Closed in the default model.

72. succinate:malate antiporter (periplasm) (SUCMALtpp)
   L-Malate [periplasm] + Succinate [cytosol] ⇌ L-Malate [cytosol] + Succinate [periplasm]
   Genes: ETEC_4485 or ETEC_4433 or ETEC_0650 Closed in the default model.

73. L-malate transport out via proton antiport (periplasm) (MALt3pp)
   L-Malate [cytosol] + H+ [periplasm] → L-Malate [periplasm] + H+ [cytosol]

74. Malate transport via proton symport (2 H) (periplasm) (MALt2_2pp)
   L-Malate [periplasm] + 2 H+ [periplasm] → L-Malate [cytosol] + 2 H+ [cytosol]
   Genes: ETEC_3774

75. Malate transport via proton symport (3 H) (periplasm) (MALt2_3pp)
   L-Malate [periplasm] + 3 H+ [periplasm] → L-Malate [cytosol] + 3 H+ [cytosol]
   Genes: ETEC_4433 or ETEC_4485

76. succinate:D-tartrate antiporter (periplasm) (SUCTARTtpp)
   Succinate [cytosol] + D-tartrate [periplasm] ⇌ Succinate [periplasm] + D-tartrate [cytosol]
   Genes: ETEC_4433 Closed in the default model.

77. Tartrate/succinate antiporter (periplasm) (TARTRt7pp)
   Succinate [cytosol] + L-tartrate [periplasm] ⇌ L-tartrate [cytosol] + Succinate [periplasm]
   Genes: ETEC_3334

78. Aspartate transport via proton symport (2 H) (periplasm) (ASPt2_2pp)
   L-Aspartate [periplasm] + 2 H+ [periplasm] → L-Aspartate [cytosol] + 2 H+ [cytosol]
   Genes: ETEC_3774

79. L-asparate transport via proton symport (3 H) (periplasm) (ASPt2_3pp)
   3 H+ [periplasm] + L-Aspartate [periplasm] → 3 H+ [cytosol] + L-Aspartate [cytosol]
   Genes: ETEC_4485 or ETEC_4433

80. L-aspartate transport in via proton symport (periplasm) (ASPt2pp)
   L-Aspartate [periplasm] + H+ [periplasm] → L-Aspartate [cytosol] + H+ [cytosol]
   Genes: ETEC_4387

81. beta-alanine transport in via proton symport (periplasm) (BALAt2pp)
   H+ [periplasm] + beta-Alanine [periplasm] → H+ [cytosol] + beta-Alanine [cytosol]
   Genes: ETEC_4561

82. Biotin transport via proton symport (periplasm) (BTNt2ipp)
   Biotin [periplasm] + H+ [periplasm] → Biotin [cytosol] + H+ [cytosol]

83. butanesulfonate transport via ABC system (periplasm) (BUTSO3abcpp)
   ATP [cytosol] + butanesulfonate [periplasm] + H2O [cytosol] → butanesulfonate [cytosol] + Phosphate [cytosol] + ADP [cytosol] + H+ [cytosol]
   Genes: (ETEC_1004 and ETEC_1001 and ETEC_1002) or (ETEC_0419 and ETEC_0420 and ETEC_0421)

84. Butyrate transport via proton symport, reversible (periplasm) (BUTt2rpp)
   Butyrate (n-C4:0) [periplasm] + H+ [periplasm] ⇌ Butyrate (n-C4:0) [cytosol] + H+ [cytosol]
   Genes: ETEC_2357

85. Cobinamide transport via ABC system (uptake, periplasm) (CBIuabcpp), EC 3.6.3.33
   ATP [cytosol] + H2O [cytosol] + Cobinamide [periplasm] → Phosphate [cytosol] + Cobinamide [cytosol] + ADP [cytosol] + H+ [cytosol]
   Genes: ETEC_1744 and ETEC_1742 and ETEC_0154

86. Cob(1)alamin transport via ABC system (periplasm) (CBL1abcpp), EC 3.6.3.33
   ATP [cytosol] + Cob(I)alamin [periplasm] + H2O [cytosol] → Cob(I)alamin [cytosol] + ADP [cytosol] + Phosphate [cytosol] + H+ [cytosol]
   Genes: ETEC_1744 and ETEC_1742 and ETEC_0154

87. L-Cysteinylglycine (Cys-Gly) transport via ABC system (periplasm) (CGLYabcpp)
   Cys-Gly [periplasm] + ATP [cytosol] + H2O [cytosol] → H+ [cytosol] + ADP [cytosol] + Phosphate [cytosol] + Cys-Gly [cytosol]
   Genes: ETEC_3789 and ETEC_3788 and ETEC_3787 and ETEC_3786 and ETEC_3785

88. choline transport via ABC system (periplasm) (CHLabcpp)
   ATP [cytosol] + H2O [cytosol] + Choline [periplasm] → H+ [cytosol] + ADP [cytosol] + Phosphate [cytosol] + Choline [cytosol]
   Genes: ETEC_2264 and ETEC_2265 and ETEC_2266 and ETEC_2267

89. choline transport via proton symport (periplasm) (CHLt2pp)
   Choline [periplasm] + H+ [periplasm] → Choline [cytosol] + H+ [cytosol]
   Genes: ETEC_0370 or ETEC_1833

90. chitobiose transport via PEP:Pyr PTS (periplasm) (CHTBSptspp)
   N,N'-diacetylchitobiose [periplasm] + Phosphoenolpyruvate [cytosol] → diacetylchitobiose-6-phosphate [cytosol] + Pyruvate [cytosol]
   Genes: ETEC_2529

91. CO2 transporter via diffusion (periplasm) (CO2tpp)
   CO2 [periplasm] ⇌ CO2 [cytosol]
   Genes: none (spontaneous)

92. coprogen transport via ABC system (periplasm) (CPGNabcpp)
   coprogen [periplasm] + ATP [cytosol] + H2O [cytosol] → ADP [cytosol] + coprogen [cytosol] + Phosphate [cytosol] + H+ [cytosol]
   Genes: ETEC_0149 and ETEC_0147 and ETEC_0148

93. L-carnitine transport via ABC system (periplasm) (CRNabcpp)
   ATP [cytosol] + L-Carnitine [periplasm] + H2O [cytosol] → Phosphate [cytosol] + ADP [cytosol] + H+ [cytosol] + L-Carnitine [cytosol]
   Genes: ETEC_2874 and ETEC_2875 and ETEC_2876

94. L-carnitine outward transport (H+ antiport) (CRNt2rpp)
   L-Carnitine [periplasm] + H+ [periplasm] ⇌ L-Carnitine [cytosol] + H+ [cytosol]
   Genes: ETEC_4419

95. Carnitine/butyrobetaine antiporter (periplasm) (CRNt7pp)
   gamma-butyrobetaine [cytosol] + L-Carnitine [periplasm] → gamma-butyrobetaine [periplasm] + L-Carnitine [cytosol]
   Genes: ETEC_0040

96. cytosine transport in via proton symport (periplasm) (CSNt2pp)
   Cytosine [periplasm] + H+ [periplasm] → Cytosine [cytosol] + H+ [cytosol]
   Genes: ETEC_0392

97. crotonobetaine transport via ABC system (periplasm) (CTBTabcpp)
   ATP [cytosol] + crotonobetaine [periplasm] + H2O [cytosol] → crotonobetaine [cytosol] + Phosphate [cytosol] + ADP [cytosol] + H+ [cytosol]
   Genes: ETEC_2874 and ETEC_2875 and ETEC_2876

98. cronobetaine outward transport (H+ antiport) (CTBTt2rpp)
   crotonobetaine [periplasm] + H+ [periplasm] ⇌ crotonobetaine [cytosol] + H+ [cytosol]
   Genes: ETEC_4419

99. Cyanate transport via proton symport (periplasm) (CYNTt2pp)
   Cyanate [periplasm] + H+ [periplasm] → Cyanate [cytosol] + H+ [cytosol]
   Genes: ETEC_0397

100. D-cysteine uptake via ABC system (periplasm) (CYSDabcpp)
   D-Cysteine [periplasm] + H2O [cytosol] + ATP [cytosol] → Phosphate [cytosol] + D-Cysteine [cytosol] + ADP [cytosol] + H+ [cytosol]

101. cytidine transport in via proton symport (periplasm) (CYTDt2pp)
   Cytidine [periplasm] + H+ [periplasm] → Cytidine [cytosol] + H+ [cytosol]
   Genes: ETEC_2511 or ETEC_3154

102. cytidine transport in via proton symport, reversible (periplasm) (CYTDt2rpp)
   Cytidine [periplasm] + H+ [periplasm] ⇌ Cytidine [cytosol] + H+ [cytosol]
   Genes: ETEC_2518

103. D-lactate transport via proton symport (periplasm) (D-LACt2pp)
   D-Lactate [periplasm] + H+ [periplasm] ⇌ D-Lactate [cytosol] + H+ [cytosol]
   Genes: ETEC_3242

104. deoxyadenosine transport in via proton symport (periplasm) (DADNt2pp)
   Deoxyadenosine [periplasm] + H+ [periplasm] → Deoxyadenosine [cytosol] + H+ [cytosol]
   Genes: ETEC_3154 or ETEC_2511

105. D-alanine transport in via proton symport (periplasm) (DALAt2pp)
   D-Alanine [periplasm] + H+ [periplasm] → D-Alanine [cytosol] + H+ [cytosol]
   Genes: ETEC_4561

106. M-diaminopimelic acid ABC transport (periplasm) (DAPabcpp)
   meso-2,6-Diaminoheptanedioate [periplasm] + ATP [cytosol] + H2O [cytosol] → meso-2,6-Diaminoheptanedioate [cytosol] + ADP [cytosol] + Phosphate [cytosol] + H+ [cytosol]

107. deoxycytidine transport in via proton symport (periplasm) (DCYTt2pp)
   H+ [periplasm] + Deoxycytidine [periplasm] → Deoxycytidine [cytosol] + H+ [cytosol]
   Genes: ETEC_2511 or ETEC_3154

108. 2-dehydro-3-deoxy-D-gluconate transport via proton symport, reversible (periplasm) (DDGLCNt2rpp)
   2-Dehydro-3-deoxy-D-gluconate [periplasm] + H+ [periplasm] ⇌ H+ [cytosol] + 2-Dehydro-3-deoxy-D-gluconate [cytosol]
   Genes: ETEC_4179

109. deoxyguanosine transport in via proton symport (periplasm) (DGSNt2pp)
   Deoxyguanosine [periplasm] + H+ [periplasm] → H+ [cytosol] + Deoxyguanosine [cytosol]
   Genes: ETEC_3154

110. Dihydroxyacetone transport via facilitated diffusion (periplasm) (DHAtpp)
   Dihydroxyacetone [periplasm] ⇌ Dihydroxyacetone [cytosol]

111. deoxyinosine transport in via proton symport (periplasm) (DINSt2pp)
   Deoxyinosine [periplasm] + H+ [periplasm] → Deoxyinosine [cytosol] + H+ [cytosol]
   Genes: ETEC_3154

112. Dimethyl sulfoxide transport via diffusion (periplasm) (DMSOtpp)
   Dimethyl sulfoxide [periplasm] ⇌ Dimethyl sulfoxide [cytosol]
   Genes: none (spontaneous)

113. D-serine transport in via proton symport (periplasm) (DSERt2pp)
   D-Serine [periplasm] + H+ [periplasm] → D-Serine [cytosol] + H+ [cytosol]
   Genes: ETEC_4561

114. deoxyuridine transport in via proton symport (periplasm) (DURIt2pp)
   Deoxyuridine [periplasm] + H+ [periplasm] → Deoxyuridine [cytosol] + H+ [cytosol]
   Genes: ETEC_3154 or ETEC_2511

115. ethanolamine transport in via proton symport (ETHAt2pp)
   Ethanolamine [periplasm] + H+ [periplasm] → Ethanolamine [cytosol] + H+ [cytosol]

116. ethanesulfonate transport via ABC system (periplasm) (ETHSO3abcpp)
   ATP [cytosol] + ethanesulfonate [periplasm] + H2O [cytosol] → ethanesulfonate [cytosol] + ADP [cytosol] + Phosphate [cytosol] + H+ [cytosol]
   Genes: ETEC_1004 and ETEC_1001 and ETEC_1002

117. ethanol reversible transport via diffusion (periplasm) (ETOHtrpp)
   Ethanol [periplasm] ⇌ Ethanol [cytosol]
   Genes: none (spontaneous)

118. Fructose-6-phosphate transport via phosphate antiport (periplasm) (F6Pt6_2pp)
   D-Fructose 6-phosphate [periplasm] + 2 Phosphate [cytosol] → 2 Phosphate [periplasm] + D-Fructose 6-phosphate [cytosol]
   Genes: ETEC_3960

119. formaldehyde transport via diffusion (periplasm) (FALDtpp)
   Formaldehyde [periplasm] ⇌ Formaldehyde [cytosol]
   Genes: none (spontaneous)

120. enterochelin transport (secretion) (FEENTERtpp)
   Enterochelin [cytosol] + H+ [periplasm] → Enterochelin [periplasm] + H+ [cytosol]
   Genes: ETEC_0621

121. Fructoselysine transport via proton symport (periplasm) (FRULYSt2pp)
   H+ [periplasm] + fructoselysine [periplasm] → fructoselysine [cytosol] + H+ [cytosol]
   Genes: ETEC_3621

122. D-fructuronate transport via proton symport, reversible (periplasm) (FRUURt2rpp)
   H+ [periplasm] + D-Fructuronate [periplasm] ⇌ H+ [cytosol] + D-Fructuronate [cytosol]
   Genes: ETEC_4633

123. Fructose transport via PEP:Pyr PTS (f6p generating) (periplasm) (FRUpts2pp)
   D-Fructose [periplasm] + Phosphoenolpyruvate [cytosol] → Pyruvate [cytosol] + D-Fructose 6-phosphate [cytosol]
   Genes: ETEC_1849 and ETEC_1850 and ETEC_1851 and ETEC_2528 and ETEC_2529

124. D-fructose transport via PEP:Pyr PTS (periplasm) (FRUptspp)
   D-Fructose [periplasm] + Phosphoenolpyruvate [cytosol] → Pyruvate [cytosol] + D-Fructose 1-phosphate [cytosol]
   Genes: ETEC_2302 and ETEC_2304 and ETEC_2528 and ETEC_2529

125. L-fucose transport via proton symport (periplasm) (FUCtpp)
   L-Fucose [periplasm] + H+ [periplasm] ⇌ H+ [cytosol] + L-Fucose [cytosol]
   Genes: ETEC_2991

126. Fumarate transport via proton symport (2 H) (periplasm) (FUMt2_2pp)
   Fumarate [periplasm] + 2 H+ [periplasm] → Fumarate [cytosol] + 2 H+ [cytosol]
   Genes: ETEC_3774

127. Fumarate transport via proton symport (3 H) (periplasm) (FUMt2_3pp)
   Fumarate [periplasm] + 3 H+ [periplasm] → Fumarate [cytosol] + 3 H+ [cytosol]
   Genes: ETEC_4485 or ETEC_4433 or ETEC_0650

128. sn-glycerol-3-phosphocholine transport via ABC system (periplasm) (G3PCabcpp)
   sn-Glycero-3-phosphocholine [periplasm] + ATP [cytosol] + H2O [cytosol] → ADP [cytosol] + sn-Glycero-3-phosphocholine [cytosol] + Phosphate [cytosol] + H+ [cytosol]
   Genes: ETEC_3698 and ETEC_3699 and ETEC_3696 and ETEC_3697

129. sn-glycerol-3-phosphoethanolamine transport via ABC system (periplasm) (G3PEabcpp)
   ATP [cytosol] + H2O [cytosol] + sn-Glycero-3-phosphoethanolamine [periplasm] → sn-Glycero-3-phosphoethanolamine [cytosol] + ADP [cytosol] + Phosphate [cytosol] + H+ [cytosol]
   Genes: ETEC_3698 and ETEC_3699 and ETEC_3696 and ETEC_3697

130. sn-glycerol-3-phosphoglycerol transport via ABC system (periplasm) (G3PGabcpp)
   ATP [cytosol] + Glycerophosphoglycerol [periplasm] + H2O [cytosol] → Glycerophosphoglycerol [cytosol] + ADP [cytosol] + Phosphate [cytosol] + H+ [cytosol]
   Genes: ETEC_3698 and ETEC_3699 and ETEC_3696 and ETEC_3697

131. sn-glycerol-3-phosphoethanolamine transport via ABC system (periplasm) (G3PIabcpp)
   ATP [cytosol] + H2O [cytosol] + sn-Glycero-3-phospho-1-inositol [periplasm] → ADP [cytosol] + Phosphate [cytosol] + H+ [cytosol] + sn-Glycero-3-phospho-1-inositol [cytosol]
   Genes: ETEC_3698 and ETEC_3699 and ETEC_3696 and ETEC_3697

132. sn-glycerol-3-phosphoserine transport via ABC system (periplasm) (G3PSabcpp)
   ATP [cytosol] + H2O [cytosol] + Glycerophosphoserine [periplasm] → H+ [cytosol] + ADP [cytosol] + Glycerophosphoserine [cytosol] + Phosphate [cytosol]
   Genes: ETEC_3698 and ETEC_3699 and ETEC_3696 and ETEC_3697

133. Glucose-6-phosphate transport via phosphate antiport (periplasm) (G6Pt6_2pp)
   2 Phosphate [cytosol] + D-Glucose 6-phosphate [periplasm] → D-Glucose 6-phosphate [cytosol] + 2 Phosphate [periplasm]
   Genes: ETEC_3960

134. L-galactonate transport via proton symport (periplasm) (GALCTNLt2pp)
   L-Galactonate [periplasm] + H+ [periplasm] → L-Galactonate [cytosol] + H+ [cytosol]
   Genes: ETEC_4658

135. D-galactonate transport via proton symport (periplasm) (GALCTNt2pp)
   D-Galactonate [periplasm] + H+ [periplasm] → D-Galactonate [cytosol] + H+ [cytosol]
   Genes: ETEC_3981

136. D-galactarte transport via proton symport, reversible (periplasm) (GALCTt2rpp)
   D-Galactarate [periplasm] + H+ [periplasm] ⇌ H+ [cytosol] + D-Galactarate [cytosol]
   Genes: ETEC_2979 or ETEC_3393

137. D-galacturonate transport via proton symport, reversible (periplasm) (GALURt2rpp)
   D-Galacturonate [periplasm] + H+ [periplasm] ⇌ D-Galacturonate [cytosol] + H+ [cytosol]
   Genes: ETEC_3363

138. D-galactose transport via ABC system (periplasm) (GALabcpp), EC 3.6.3.17
   ATP [cytosol] + D-Galactose [periplasm] + H2O [cytosol] → D-Galactose [cytosol] + H+ [cytosol] + ADP [cytosol] + Phosphate [cytosol]
   Genes: (ETEC_2284 and ETEC_2285 and ETEC_2283) or (ETEC_4579 and ytfQ and ETEC_4577 and ETEC_4578)

139. D-galactose transport in via proton symport (periplasm) (GALt2pp)
   D-Galactose [periplasm] + H+ [periplasm] → D-Galactose [cytosol] + H+ [cytosol]
   Genes: ETEC_3133

140. D-Glucosamine 6-phosphate transport via phosphate antiport (periplasm) (GAM6Pt6_2pp)
   2 Phosphate [cytosol] + D-Glucosamine 6-phosphate [periplasm] → 2 Phosphate [periplasm] + D-Glucosamine 6-phosphate [cytosol]
   Genes: ETEC_3960

141. D-glucosamine transport via PEP:Pyr PTS (periplasm) (GAMptspp)
   D-Glucosamine [periplasm] + Phosphoenolpyruvate [cytosol] → Pyruvate [cytosol] + D-Glucosamine 6-phosphate [cytosol]
   Genes: ETEC_1849 and ETEC_1850 and ETEC_1851 and ETEC_2528 and ETEC_2529

142. D-gluconate transport via proton symport, reversible (periplasm) (GLCNt2rpp)
   D-Gluconate [periplasm] + H+ [periplasm] ⇌ D-Gluconate [cytosol] + H+ [cytosol]
   Genes: ETEC_4633 or ETEC_3684 or ETEC_3665

143. D-glucarate transport via proton symport, reversible (periplasm) (GLCRt2rpp)
   D-Glucarate [periplasm] + H+ [periplasm] ⇌ D-Glucarate [cytosol] + H+ [cytosol]
   Genes: ETEC_3393 or ETEC_2979

144. D-glucuronate transport via proton symport, reversible (periplasm) (GLCURt2rpp)
   D-Glucuronate [periplasm] + H+ [periplasm] ⇌ H+ [cytosol] + D-Glucuronate [cytosol]
   Genes: ETEC_4179 or ETEC_3363

145. D-glucose transport via ABC system (periplasm) (GLCabcpp), EC 3.6.3.17
   D-Glucose [periplasm] + H2O [cytosol] + ATP [cytosol] → Phosphate [cytosol] + D-Glucose [cytosol] + ADP [cytosol] + H+ [cytosol]
   Genes: ETEC_2284 and ETEC_2285 and ETEC_2283

146. D-glucose transport via PEP:Pyr PTS (periplasm) (GLCptspp)
   Phosphoenolpyruvate [cytosol] + D-Glucose [periplasm] → Pyruvate [cytosol] + D-Glucose 6-phosphate [cytosol]
   Genes: (ETEC_2530 and ETEC_1655 and ETEC_2528 and ETEC_2529) or (ETEC_2530 and ETEC_1166 and ETEC_2528 and ETEC_2529) or (ETEC_1849 and ETEC_1850 and ETEC_1851 and ETEC_2528 and ETEC_2529)

147. D-glucose transport in via proton symport (periplasm) (GLCt2pp)
   D-Glucose [periplasm] + H+ [periplasm] → D-Glucose [cytosol] + H+ [cytosol]
   Genes: ETEC_3133

148. L-glutamine transport via ABC system (periplasm) (GLNabcpp), EC 3.6.3.21
   ATP [cytosol] + H2O [cytosol] + L-Glutamine [periplasm] → L-Glutamine [cytosol] + ADP [cytosol] + Phosphate [cytosol] + H+ [cytosol]
   Genes: ETEC_0878 and ETEC_0877 and ETEC_0876

149. L-glutamate transport via ABC system (periplasm) (GLUabcpp), EC 3.6.3.21
   L-Glutamate [periplasm] + ATP [cytosol] + H2O [cytosol] → Phosphate [cytosol] + ADP [cytosol] + L-Glutamate [cytosol] + H+ [cytosol]
   Genes: ETEC_0684 and ETEC_0683 and ETEC_0682 and ETEC_0681

150. 4-aminobutyrate/glutamate antiport (periplasm) (GLUABUTt7pp)
   L-Glutamate [periplasm] + 4-Aminobutanoate [cytosol] ⇌ 4-Aminobutanoate [periplasm] + L-Glutamate [cytosol]
   Genes: ETEC_1562

151. 4-aminobutyrate transport in via proton symport (periplasm) (ABUTt2pp)
   4-Aminobutanoate [periplasm] + H+ [periplasm] → H+ [cytosol] + 4-Aminobutanoate [cytosol]
   Genes: ETEC_2860

152. L-glutamate transport via proton symport, reversible (periplasm) (GLUt2rpp)
   L-Glutamate [periplasm] + H+ [periplasm] ⇌ L-Glutamate [cytosol] + H+ [cytosol]
   Genes: ETEC_4387

153. Na+/glutamate symport (periplasm) (GLUt4pp)
   Sodium [periplasm] + L-Glutamate [periplasm] → Sodium [cytosol] + L-Glutamate [cytosol]
   Genes: ETEC_3894

154. Glyceraldehyde facilitated diffusion (periplasm) (GLYALDtpp)
   D-Glyceraldehyde [periplasm] ⇌ D-Glyceraldehyde [cytosol]
   Genes: ETEC_4196

155. Glycine betaine transport via ABC system (periplasm) (GLYBabcpp)
   ATP [cytosol] + Glycine betaine [periplasm] + H2O [cytosol] → Glycine betaine [cytosol] + ADP [cytosol] + Phosphate [cytosol] + H+ [cytosol]
   Genes: ETEC_2264 and ETEC_2265 and ETEC_2266 and ETEC_2267

156. Glycine betaine transport via proton symport (periplasm) (GLYBt2pp)
   Glycine betaine [periplasm] + H+ [periplasm] → Glycine betaine [cytosol] + H+ [cytosol]
   Genes: ETEC_1833 or ETEC_4419

157. sn-Glycerol 2-phosphate transport via ABC system (periplasm) (GLYC2Pabcpp)
   Glycerol 2-phosphate [periplasm] + ATP [cytosol] + H2O [cytosol] → Glycerol 2-phosphate [cytosol] + ADP [cytosol] + Phosphate [cytosol] + H+ [cytosol]
   Genes: ETEC_3698 and ETEC_3699 and ETEC_3696 and ETEC_3697

158. sn-Glycerol 3-phosphate transport via ABC system (periplasm) (GLYC3Pabcpp), EC 3.6.3.20
   Glycerol 3-phosphate [periplasm] + ATP [cytosol] + H2O [cytosol] → Glycerol 3-phosphate [cytosol] + ADP [cytosol] + Phosphate [cytosol] + H+ [cytosol]
   Genes: ETEC_3698 and ETEC_3699 and ETEC_3696 and ETEC_3697

159. Glycerol-3-phosphate : phosphate antiporter (periplasm) (GLYC3Pt6pp)
   Glycerol 3-phosphate [periplasm] + Phosphate [cytosol] → Phosphate [periplasm] + Glycerol 3-phosphate [cytosol]
   Genes: ETEC_2373

160. D-glycerate transport via proton symport, reversible (periplasm) (GLYCAt2rpp)
   (R)-Glycerate [periplasm] + H+ [periplasm] ⇌ H+ [cytosol] + (R)-Glycerate [cytosol]
   Genes: ETEC_2979 or ETEC_3393

161. glycolate transport via proton symport, reversible (periplasm) (GLYCLTt2rpp)
   Glycolate [periplasm] + H+ [periplasm] ⇌ Glycolate [cytosol] + H+ [cytosol]
   Genes: ETEC_3242

162. glycolate transport via sodium symport (periplasm) (GLYCLTt4pp)
   Sodium [periplasm] + Glycolate [periplasm] → Glycolate [cytosol] + Sodium [cytosol]
   Genes: ETEC_4377

163. glycerol transport via channel (periplasm) (GLYCtpp)
   Glycerol [cytosol] ⇌ Glycerol [periplasm]
   Genes: ETEC_4196 (can also be spontaneous)

164. glycine transport in via proton symport (periplasm) (GLYt2pp)
   H+ [periplasm] + Glycine [periplasm] → H+ [cytosol] + Glycine [cytosol]
   Genes: ETEC_4561 or ETEC_1833

165. glycine reversible transport via proton symport (periplasm) (GLYt2rpp)
   Glycine [periplasm] + H+ [periplasm] ⇌ Glycine [cytosol] + H+ [cytosol]

166. glycine transport in via sodium symport (periplasm) (GLYt4pp)
   Sodium [periplasm] + Glycine [periplasm] → Glycine [cytosol] + Sodium [cytosol]
   Genes: ETEC_0007

167. guanosine transport in via proton symport (periplasm) (GSNt2pp)
   Guanosine [periplasm] + H+ [periplasm] → Guanosine [cytosol] + H+ [cytosol]
   Genes: ETEC_3154

168. guanine transport in via proton symport (periplasm) (GUAt2pp)
   Guanine [periplasm] + H+ [periplasm] → Guanine [cytosol] + H+ [cytosol]
   Genes: ETEC_3895

169. Guanine transport via diffusion (periplasm) (GUAtpp)
   Guanine [periplasm] ⇌ Guanine [cytosol]

170. H2O transport via diffusion (periplasm) (H2Otpp)
   H2O [periplasm] ⇌ H2O [cytosol]
   Genes: ETEC_0942 (can also be spontaneous)

171. h2s transport (periplasm) (H2St1pp)
   Hydrogen sulfide [cytosol] → Hydrogen sulfide [periplasm]
   Genes: none (spontaneous)

172. hydrogen transport diffusion (periplasm) (H2tpp)
   H2 [periplasm] ⇌ H2 [cytosol]
   Genes: none (spontaneous)

173. 3-hydroxycinnamic acid transport via proton symport, reversible (periplasm) (HCINNMt2rpp)
   3-hydroxycinnamic acid [periplasm] + H+ [periplasm] ⇌ 3-hydroxycinnamic acid [cytosol] + H+ [cytosol]
   Genes: ETEC_0409